Valine, leucine and isoleucine degradation in Paenibacillus tuaregi Marseille P2472
Subsystem of EMBL GEMs Paenibacillus tuaregi Marseille P2472, a genome-scale metabolic model of Paenibacillus tuaregi Marseille P2472. It holds 7 reactions and 6 genes.
The model file names no subsystems; reactions are grouped by the subsystem or pathway that their identifiers have in BiGG, VMH, KEGG or MetaCyc, so a group may be only a fragment of its pathway.

- H2O + 2-Methylprop-2-enoyl-CoA -> (S)-3-Hydroxyisobutyryl-CoA in the cytosol. 3-hydroxyacyl-CoA dehydratase (3-hydroxyisobutyryl-CoA) (mitochondria) (EC 4.2.1.17), no gene assigned.
- H2O + Trans-2-Methylbut-2-enoyl-CoA <-> (S)-3-Hydroxy-2-methylbutyryl-CoA in the cytosol. 2 Methylprop 2 enoyl CoA  2 Methylbut 2 enoyl CoA (EC 4.2.1.17), no gene assigned.
- NAD+ + (S)-3-Hydroxy-2-methylbutyryl-CoA <-> H+ + NADH + 2-Methyl-3-acetoacetyl-CoA in the cytosol. 3 hydroxyacyl CoA dehydrogenase  2 Methylacetoacetyl CoA (EC 1.1.1.35), encoded by WP_068615988.1.
- CoA + 2-Methyl-3-acetoacetyl-CoA -> Acetyl-CoA + Propanoyl-CoA in the cytosol. 2-Methylacetyl-CoA thiolase (EC 2.3.1.9), encoded by WP_068615991.1.
- 4-Methyl-2-oxopentanoate + CoA + NAD+ -> CO2 + NADH + Isovaleryl-CoA in the cytosol. 2-oxoisovalerate dehydrogenase (acylating; 4-methyl-2-oxopentaoate) (EC 1.2.1.25), encoded by WP_068616966.1 and WP_068616968.1 and WP_068616970.1 and WP_068616972.1.
- 3-Methyl-2-oxobutanoate + CoA + NAD+ -> CO2 + NADH + Isobutyryl-CoA in the cytosol. 2-oxoisovalerate dehydrogenase (acylating; 3-methyl-2-oxobutanoate) (EC 1.2.1.25), encoded by WP_068616966.1 and WP_068616968.1 and WP_068616970.1 and WP_068616972.1.
- (S)-3-Methyl-2-oxopentanoate + CoA + NAD+ -> CO2 + NADH + 2-Methylbutanoyl-CoA in the cytosol. 2-oxoisovalerate dehydrogenase (acylating; 3-methyl-2-oxopentanoate) (EC 1.2.1.25), encoded by WP_068616966.1 and WP_068616968.1 and WP_068616970.1 and WP_068616972.1.

Genes: WP_068615988.1, WP_068615991.1, WP_068616966.1, WP_068616968.1, WP_068616970.1, WP_068616972.1